Purine metabolism in Escherichia coli O157 (genome 1045010.61)
Subsystem of BiGGr 1045010_61, a genome-scale metabolic model of Escherichia coli O157 (genome 1045010.61). It holds 3 reactions and 2 genes.
The model file names no subsystems; reactions are grouped by the subsystem or pathway that their identifiers have in BiGG, VMH, KEGG or MetaCyc, so a group may be only a fragment of its pathway.

1. guanylate cyclase (GUAC), EC 4.6.1.1, 4.6.1.2
   GTP(4-) => 3',5'-cyclic GMP(1-) + diphosphate(3-)  (cytosol)

2. guanosine-5'-triphosphate,3'-diphosphate diphosphatase (GDTP), EC 3.6.1.11, 3.6.1.40
   guanosine 3'-diphosphate 5'-triphosphate(7-) + H2O => hydron + phosphate + guanosine 3',5'-bis(diphosphate)(6-)  (cytosol)
   Genes: LCJNCHEO_02018

3. guanine deaminase (GUAD_1), EC 3.5.4.3
   guanine + H2O + hydron => ammonium + 7H-xanthine  (cytosol)
   Genes: LCJNCHEO_02988

Genes: LCJNCHEO_02988, LCJNCHEO_02018